No description (dengxiao01/model_contorl), a genome-scale metabolic model of Archaeoglobus fulgidus DSM 4304: subsystems with one or two reactions
The model file names no subsystems; reactions are grouped by the subsystem or pathway that their identifiers have in BiGG, VMH, KEGG or MetaCyc, so a group may be only a fragment of its pathway.

- H(+) + L-glutamine + ADP + phosphate ⇌ ATP + NH4(+) + L-glutamate in the generic compartment 1. mnxr100024 (EC 6.3.1.2), encoded by glnA;AF_0949.
Subsystem: Glutamate metabolism;Nitrogen metabolism

- L-glutamine + H2O ⇌ NH4(+) + L-glutamate in the generic compartment 1. mnxr100030 (EC 1.4.1.13, 1.4.1.14, 1.4.7.1, 2.4.2.14, 3.5.1.2, 3.5.1.38, 4.3.3.6, 6.3.4.2, 6.3.5.2, 6.3.5.4, 6.3.5.5, 6.3.5.7), encoded by hisH;AF_2265 or pdxT;AF_0509 or purQ;AF_1260.
Subsystem: Glutamate metabolism

- diphosphate + sn-3-O-(geranylgeranyl)glycerol 1-phosphate ⇌ sn-glycerol 1-phosphate + (2E,6E,10E)-geranylgeranyl diphosphate in the generic compartment 1. mnxr100116 (EC 2.5.1.41), encoded by AF_RS02050 [AF_0403].
- NADH + H(+) + dihydroxyacetone phosphate ⇌ sn-glycerol 1-phosphate + NAD(+) in the generic compartment 1. mnxr99843 (EC 1.1.1.261), encoded by egsA;gldA;AF_1674.
Subsystem: Lipid & Cell Wall Metabolism

- H(+) + 2-oxoglutarate + L-glutamine + NADPH ⇌ NADP(+) + 2 L-glutamate in the generic compartment 1. mnxr100291 (EC 1.4.1.13), encoded by gltB;AF_0953.
Subsystem: Nitrogen metabolism

- dimethylallyl diphosphate ⇌ isopentenyl diphosphate in the generic compartment 1. mnxr100796 (EC 5.3.3.2), encoded by fni;AF_2287.
Subsystem: Biosynthesis of steroids

- NADH + H(+) + oxaloacetate ⇌ (S)-malate + NAD(+) in the generic compartment 1. mnxr101439 (EC 1.1.1.27, 1.1.1.299, 1.1.1.37, 1.1.1.82), encoded by mdh;AF_0855.
Subsystem: Citric Acid Cycle

- N-acetyl-L-glutamate + L-ornithine ⇌ L-glutamate + N(2)-acetyl-L-ornithine in the generic compartment 1. mnxr102221 (EC 2.3.1.35), encoded by argJ;AF_1147.
- N-acetyl-L-glutamate 5-semialdehyde + L-glutamate ⇌ 2-oxoglutarate + N(2)-acetyl-L-ornithine in the generic compartment 1. mnxr95388 (EC 2.6.1.11), encoded by argD;AF_0080.
Subsystem: Amino acid metabolism: Proline and Arginine metabolism

- H(+) + ADP + oxaloacetate + phosphate ⇌ pyruvate + ATP + hydrogencarbonate in the generic compartment 1. mnxr102391 (EC 6.4.1.1), encoded by pycA;AF_0220.
Subsystem: TCA cycle

- NADH + H(+) + 3-phosphooxypyruvate ⇌ (2R)-3-phosphoglycerate + NAD(+) in the generic compartment 1. mnxr102527 (EC 1.1.1.95), encoded by serA;AF_0813.
Subsystem: Glycine and Serine Metabolism

- 2-phosphoglycolate + H2O ⇌ glycolate + phosphate in the generic compartment 1. mnxr102543 (EC 3.1.3.18, 3.1.3.29, 5.4.2.4), encoded by AF_RS02255 [AF_0444].
- H(+) + NADPH + dihydroxyacetone phosphate ⇌ NADP(+) + sn-glycerol 3-phosphate in the generic compartment 1. mnxr99877 (EC 1.1.1.49, 1.1.1.8, 1.1.1.94, 1.3.1.20), encoded by gpsA;AF_0871.
Subsystem: Alternate Carbon Metabolism

- (2R)-2-phosphoglycerate ⇌ (2R)-3-phosphoglycerate in the generic compartment 1. mnxr102547 (EC 5.4.2.1, 5.4.2.11, 5.4.2.12), encoded by apgM1;AF_1751 or apgM2;AF_1425.
Subsystem: Glycolysis/Gluconeogenesis/Entner-Doudoroff pathway

- O-phospho-D-serine + H2O ⇌ D-serine + phosphate in the generic compartment 1. mnxr103265 (EC 3.1.3.3), encoded by serB [AF_2138].
Subsystem: Amino acids and related molecules

- 5-Formyl-5,6,7,8-tetrahydromethanopterin ⇌ 2 H(+) + 5,10-methenyl-5,6,7,8-tetrahydromethanopterin + H2O in the generic compartment 1. mnxr108189 (EC 3.5.4.27), encoded by mch;AF_1935.
Subsystem: Methanogenesis

- (S)-S-adenosyl-L-methionine + 5-amino-1-(5-phospho-beta-D-ribosyl)imidazole ⇌ 5'-deoxyadenosine + 4-amino-2-methyl-5-(phosphooxymethyl)pyrimidine + 3 H(+) + formate + CO + L-methionine in the generic compartment 1. mnxr108194 (EC 4.1.99.17), encoded by thiC;AF_2412.
Subsystem: Cofactor biosynthesis: Thiamine (B1)

- NADH + (2S,4S)-4-hydroxy-2,3,4,5-tetrahydrodipicolinate + H(+) ⇌ (S)-2,3,4,5-tetrahydrodipicolinate + NAD(+) + H2O in the generic compartment 1. mnxr108727 (EC 1.17.1.8), encoded by dapB;AF_0909.
Subsystem: Lysine biosynthesis

- 5-amino-1-(5-phospho-beta-D-ribosyl)imidazole + CO2 ⇌ H(+) + 5-amino-1-(5-phospho-D-ribosyl)imidazole-4-carboxylate in the generic compartment 1. mnxr108735 (EC 4.1.1.21, 5.4.99.18), encoded by purE;AF_1271.
Subsystem: IMP Biosynthesis

- D-ribulose 5-phosphate + formaldehyde ⇌ D-arabino-hex-3-ulose 6-phosphate in the generic compartment 1. mnxr109495 (EC 4.1.2.43), encoded by fae-hps;AF_1305.
Subsystem: Pentose phosphate pathway

- S-methyl-5'-thioadenosine + H(+) + H2O ⇌ S-methyl-5'-thioinosine + NH4(+) in the generic compartment 1. mnxr113074 (EC 3.5.4.31), encoded by mtaD1;AF_0550 or mtaD2;AF_0997.
Subsystem: S-methyl-5'-thioadenosine degradation III

- CMP + H(+) + bis(1L-myo-inositol) 3,1'-phosphate 1-phosphate ⇌ 1D-myo-inositol 3-phosphate + CDP-1L-myo-inositol in the generic compartment 1. mnxr113084 (EC 2.7.8.34), encoded by AF_RS01325 [AF_0263].
- CTP + 1D-myo-inositol 3-phosphate + H(+) ⇌ diphosphate + CDP-1L-myo-inositol in the generic compartment 1. mnxr113083 (EC 2.7.7.74), encoded by AF_RS01325 [AF_0263].
Subsystem: Inositol phosphate metabolism

- (2S,4S)-4-hydroxy-2,3,4,5-tetrahydrodipicolinate + H(+) + H2O ⇌ pyruvate + L-aspartate 4-semialdehyde in the generic compartment 1. mnxr113514 (EC 4.3.3.7), encoded by dapA;AF_0910.
- (2S,4S)-4-hydroxy-2,3,4,5-tetrahydrodipicolinate + H(+) + NADPH ⇌ (S)-2,3,4,5-tetrahydrodipicolinate + NADP(+) + H2O in the generic compartment 1. mnxr148597 (EC 1.17.1.8), encoded by dapB;AF_0909.
Subsystem: Amino acid metabolism: Lysine biosynthesis

- NADH + H(+) + AMP + phosphate ⇌ (6S)-NADHX + ADP in the generic compartment 1. mnxr113625 (EC 4.2.1.-, 4.2.1.136), encoded by nnr;AF_0851.
Subsystem: NADH repair (prokaryotes)

- H(+) + AMP + NADPH + phosphate ⇌ (6S)-NADPHX + ADP in the generic compartment 1. mnxr113626 (EC 4.2.1.-, 4.2.1.136), encoded by nnr;AF_0851.
- (6S)-NADPHX ⇌ (6R)-NADPHX in the generic compartment 1. mnxr113638 (EC 5.1.99.-, 5.1.99.6), encoded by nnr;AF_0851.
Subsystem: NADPH repair (prokaryotes)

- (6S)-NADHX ⇌ (6R)-NADHX in the generic compartment 1. mnxr113637 (EC 5.1.99.-, 5.1.99.6), encoded by nnr;AF_0851.
Subsystem: NADH repair

- GTP + H2O ⇌ diphosphate + H(+) + 7,8-dihydroneopterin 2',3'-cyclic phosphate + formate in the generic compartment 1. mnxr113703 (EC 3.5.4.39), encoded by mptA;AF_1179.
Subsystem: 6-hydroxymethyl-dihydropterin diphosphate biosynthesis II (Methanocaldococcus)

- 4-amino-2-methyl-5-(diphosphooxymethyl)pyrimidine + 2 H(+) + 2-(2-carboxy-4-methylthiazol-5-yl)ethyl phosphate ⇌ diphosphate + CO2 + thiamine phosphate in the generic compartment 1. mnxr114031 (EC 2.5.1.3), encoded by thiE;AF_2074.
Subsystem: Thiamine metabolism

- 2 D-glyceraldehyde 3-phosphate ⇌ 4-(hydroxymethyl)-2-furancarboxaldehyde phosphate + phosphate + 2 H2O in the generic compartment 1. mnxr114244 (EC 4.2.3.153), encoded by mfnB;AF_2196.
Subsystem: methanofuran biosynthesis

- 5-phospho-alpha-D-ribose 1-diphosphate + 4-hydroxybenzoate + H(+) ⇌ diphosphate + CO2 + 4-(beta-D-ribofuranosyl)phenol 5'-phosphate in the generic compartment 1. mnxr114402 (EC 2.4.2.54), encoded by AF_RS10505 [AF_2089].
Subsystem: tetrahydromethanopterin biosynthesis

- 4-amino-2-methyl-5-(diphosphooxymethyl)pyrimidine + 2 H(+) + 2-[(2R,5Z)-2-carboxy-4-methylthiazol-5(2H)-ylidene]ethyl phosphate ⇌ diphosphate + CO2 + thiamine phosphate in the generic compartment 1. mnxr114610 (EC 2.5.1.3), encoded by thiE;AF_2074.
Subsystem: thiamine diphosphate biosynthesis I (E. coli)

- oxaloacetate + phosphate ⇌ hydrogencarbonate + phosphoenolpyruvate in the generic compartment 1. mnxr116110 (EC 4.1.1.31), encoded by ppcA;AF_1486.
Subsystem: Pyruvate metabolism/TCA Reactions

- CO2 + archaetidylethanolamine ⇌ H(+) + archaetidylserine in the generic compartment 1. mnxr116596, encoded by asd;AF_2045.
Subsystem: archaetidylserine and archaetidylethanolamine biosynthesis

- (8S)-3',8-cyclo-7,8-dihydroguanosine 5'-triphosphate ⇌ cyclic pyranopterin phosphate + diphosphate in the generic compartment 1. mnxr121181 (EC 4.6.1.17), encoded by moaC;AF_2150.
Subsystem: molybdenum cofactor biosynthesis

- (3S)-hydroxy-3-methylglutaryl-CoA + 2 H(+) + 2 NADPH ⇌ (R)-mevalonate + 2 NADP(+) + CoA in the generic compartment 1. mnxr145221 (EC 1.1.1.34), encoded by hmgA;AF_1736.
- (R)-mevalonate + ATP ⇌ H(+) + ADP + (R)-5-phosphomevalonate in the generic compartment 1. mnxr145601 (EC 2.7.1.36), encoded by mvk;AF_2289.
Subsystem: Sterol Biosynthesis

- diphosphate + H2O ⇌ H(+) + 2 phosphate in the generic compartment 1. mnxr145285 (EC 3.1.3.1, 3.1.3.2, 3.6.1.1, 3.6.2.1), encoded by ppaC;AF_0756.
Subsystem: Oxidative Phosphorylation

- D-ribulose 5-phosphate ⇌ aldehydo-D-ribose 5-phosphate in the generic compartment 1. mnxr146354 (EC 5.3.1.6, 5.3.1.9), encoded by rpiA;AF_0943.
Subsystem: Calvin-Benson-Bassham cycle

- O-phospho-L-serine + H2O ⇌ L-serine + phosphate in the generic compartment 1. mnxr162386 (EC 3.1.3.2, 3.1.3.29, 3.1.3.3), encoded by serB [AF_2138].
- (1S,2R)-1-C-(indol-3-yl)glycerol 3-phosphate + L-serine ⇌ D-glyceraldehyde 3-phosphate + L-tryptophan + H2O in the generic compartment 1. mnxr146414 (EC 4.2.1.20), encoded by trpA;AF_1599 or trpB1;trpB;AF_1600 or trpB2;AF_1240.
Subsystem: Glycine, serine and threonine metabolism

- acetyl-CoA + pyruvate + H2O ⇌ (3R)-citramalate + H(+) + CoA in the generic compartment 1. mnxr149906 (EC 2.3.1.182, 2.3.3.13), encoded by cimA;AF_0957.
Subsystem: Valine, leucine and isoleucine biosynthesis

- adenosylcob(III)inamide-GDP + alpha-ribazole 5'-phosphate ⇌ GMP + H(+) + adenosylcob(III)alamin 5'-phosphate in the generic compartment 1. mnxr151023 (EC 2.7.8.26), encoded by cobS1;AF_0037 or cobS2;AF_2323.
Subsystem: superpathway of adenosylcobalamin salvage from cobinamide I

- pyridoxal 5'-phosphate + H(+) + L-glutamate + phosphate + 3 H2O ⇌ L-glutamine + aldehydo-D-ribose 5-phosphate + D-glyceraldehyde 3-phosphate in the generic compartment 1. mnxr151980 (EC 4.3.3.6), encoded by pdxS;AF_0508 or pdxT;AF_0509.
Subsystem: pyridoxal 5'-phosphate biosynthesis II

- H(+) + ADP + phosphate ⇌ ATP + H2O in the generic compartment 1. mnxr153054 (EC 2.3.1.193, 2.7.1.1, 2.7.1.2, 2.7.11.24, 3.1.3.1, 3.1.3.2, 3.1.3.29, 3.4.21.53, 3.6.1.-, 3.6.1.15, 3.6.1.3, 3.6.1.5, 3.6.1.8, 3.6.2.1, 3.6.3.1, 3.6.3.10, 3.6.3.11, 3.6.3.12, 3.6.3.14, 3.6.3.15, 3.6.3.16, 3.6.3.17, 3.6.3.18, 3.6.3.19, 3.6.3.2, 3.6.3.20, 3.6.3.21, 3.6.3.22, 3.6.3.23, 3.6.3.24, 3.6.3.25, 3.6.3.26, 3.6.3.27, 3.6.3.28, 3.6.3.29, 3.6.3.3, 3.6.3.30, 3.6.3.31, 3.6.3.32, 3.6.3.33, 3.6.3.34, 3.6.3.35, 3.6.3.36, 3.6.3.37, 3.6.3.38, 3.6.3.39, 3.6.3.4, 3.6.3.40, 3.6.3.41, 3.6.3.42, 3.6.3.43, 3.6.3.44, 3.6.3.46, 3.6.3.47, 3.6.3.48, 3.6.3.49, 3.6.3.5, 3.6.3.50, 3.6.3.51, 3.6.3.52, 3.6.3.53, 3.6.3.54, 3.6.3.55, 3.6.3.6, 3.6.3.7, 3.6.3.8, 3.6.3.9, 3.6.4.1, 3.6.4.10, 3.6.4.11, 3.6.4.12, 3.6.4.13, 3.6.4.2, 3.6.4.3, 3.6.4.4, 3.6.4.5, 3.6.4.6, 3.6.4.7, 3.6.4.8, 3.6.4.9, 5.6.1.1, 5.6.1.7, 5.6.1.8, 7.1.2.1, 7.1.2.2, 7.6.2.1, 7.6.2.2), encoded by hel308;AF_2245 or rgy;AF_1024.
Subsystem: Biomass and maintenance functions

- NADH + H(+) + pyruvate + NH4(+) ⇌ L-alanine + NAD(+) + H2O in the generic compartment 1. mnxr154530 (EC 1.4.1.1, 1.4.1.8), encoded by ala;AF_1665.
Subsystem: Amino Acid Metabolism

- (S)-S-adenosyl-L-methionine + 5-amino-6-(D-ribitylamino)uracil + L-tyrosine ⇌ 5'-deoxyadenosine + 5-amino-5-(4-hydroxybenzyl)-6-(D-ribitylimino)-5,6-dihydrouracil + 2-iminoacetate + H(+) + L-methionine in the generic compartment 1. mnxr170448 (EC 2.5.1.147), encoded by cofH;AF_0798.
- (S)-S-adenosyl-L-methionine + 5-amino-5-(4-hydroxybenzyl)-6-(D-ribitylimino)-5,6-dihydrouracil ⇌ 5'-deoxyadenosine + 7,8-didemethyl-8-hydroxy-5-deazariboflavin + H(+) + NH4(+) + L-methionine in the generic compartment 1. mnxr192465 (EC 4.3.1.32), encoded by cofG;AF_0797.
Subsystem: factor 420 biosynthesis

- hydrogen sulfide + glycine + NAD(+) ⇌ H(+) + nicotinamide + ADP-5-ethyl-4-methylthiazole-2-carboxylate + 3 H2O in the generic compartment 1. mnxr170559 (EC 2.4.2.59), encoded by thi4;AF_0702.
Subsystem: thiazole component of thiamine diphosphate biosynthesis IV

- (2S)-2-acetolactate + H(+) + NADPH ⇌ NADP(+) + (2R)-2,3-dihydroxy-3-methylbutanoate in the generic compartment 1. mnxr173045 (EC 1.1.1.383, 1.1.1.86), encoded by ilvC;AF_1985.
Subsystem: Pantothenate and CoA biosynthesis

- (S)-S-adenosyl-L-methionine + diphosphate + phosphate ⇌ ATP + L-methionine + H2O in the generic compartment 1. mnxr188373 (EC 2.5.1.6), encoded by mat;AF_0050.
- S-adenosyl-L-homocysteine + H2O ⇌ adenosine + L-homocysteine in the generic compartment 1. mnxr190611 (EC 3.3.1.1), encoded by ahcY;AF_2000.
Subsystem: Methionine Metabolism

- N(1)-(5-phospho-beta-D-ribosyl)glycinamide + H(+) + ADP + phosphate ⇌ 5-phospho-beta-D-ribosylamine + glycine + ATP in the generic compartment 1. mnxr188698 (EC 6.3.4.13), encoded by purD;AF_1157.
Subsystem: Purine metabolism (De novo)

- adenosine 5'-phosphosulfate + diphosphate ⇌ H(+) + ATP + sulfate in the generic compartment 1. mnxr188820 (EC 2.7.7.4), encoded by sat;AF_1667.
Subsystem: Nucleotides

- succinyl-CoA + ADP + phosphate ⇌ succinate + ATP + CoA in the generic compartment 1. mnxr188878 (EC 6.2.1.5), encoded by sucC1;AF_1540 or sucC2;AF_2186 or sucD1;AF_1539 or sucD2;AF_2185.
Subsystem: TCA cycle;CO2 fixation

- ITP + H2O ⇌ IDP + H(+) + phosphate in the generic compartment 1. mnxr189684 (EC 3.6.1.-, 3.6.1.15, 3.6.1.3, 3.6.1.5, 3.6.1.73), encoded by yjjX [AF_0901].
Subsystem: Purine catabolism

- GTP + H(+) + (2S)-2-phospholactate ⇌ diphosphate + (2S)-lactyl-2-diphospho-5'-guanosine in the generic compartment 1. mnxr189700 (EC 2.7.7.68), encoded by cofC;AF_2061.
Subsystem: Vitamins & Cofactor Biosynthesis

- S-methyl-5'-thioadenosine + spermidine + H(+) ⇌ S-adenosyl 3-(methylsulfanyl)propylamine + putrescine in the generic compartment 1. mnxr190686 (EC 2.5.1.16), encoded by speE;AF_2334.
Subsystem: Methionine metabolism;Urea cycle and metabolism of amino groups

- 3'-dephospho-CoA + diphosphate ⇌ H(+) + (R)-4'-phosphopantetheine + ATP in the generic compartment 1. mnxr190696 (EC 2.7.7.3), encoded by coaD;AF_2206.
Subsystem: Cofactor and Prosthetic Group Biosynthesis, Pantothenate and CoA Biosynthesis

- (S)-3-methyl-2-oxopentanoate + L-glutamate ⇌ 2-oxoglutarate + L-isoleucine in the generic compartment 1. mnxr190730 (EC 2.6.1.42), encoded by ilvE;AF_0933.
- L-valine + 2-oxoglutarate ⇌ 3-methyl-2-oxobutanoate + L-glutamate in the generic compartment 1. mnxr96230 (EC 2.6.1.42, 2.6.1.6), encoded by ilvE;AF_0933.
Subsystem: Valine, leucine and isoleucine degradation;Valine, leucine and isoleucine biosynthesis

- CO2 + 2-oxoglutarate + NADPH ⇌ D-threo-isocitrate + NADP(+) in the generic compartment 1. mnxr191122 (EC 1.1.1.42), encoded by icd;AF_0647.
Subsystem: Glutathione metabolism

- D-ribulose 1,5-bisphosphate + O2 ⇌ 2 H(+) + 2-phosphoglycolate + (2R)-3-phosphoglycerate in the generic compartment 1. mnxr191183 (EC 4.1.1.-, 4.1.1.39), encoded by rbcL;AF_1638.
Subsystem: Glyoxylate and dicarboxylate metabolism

- D-ribulose 1,5-bisphosphate + CO2 + H2O ⇌ 2 H(+) + 2 (2R)-3-phosphoglycerate in the generic compartment 1. mnxr191185 (EC 4.1.1.39), encoded by rbcL;AF_1638.
Subsystem: Carbon fixation in photosynthetic organisms

- L-leucine + 2-oxoglutarate ⇌ 4-methyl-2-oxopentanoate + L-glutamate in the generic compartment 1. mnxr192686 (EC 2.6.1.1, 2.6.1.42, 2.6.1.57, 2.6.1.6, 2.6.1.67, 2.6.1.88), encoded by ilvE;AF_0933.
Subsystem: Valine, leucine and isoleucine degradation

- diphosphate + NAD(+) ⇌ H(+) + beta-nicotinamide D-ribonucleotide + ATP in the generic compartment 1. mnxr95841 (EC 2.7.7.1, 2.7.7.18), encoded by AF_RS11665 [AF_2315].
Subsystem: Nicotinate and nicotinamide metabolism

- 2 H2O2 ⇌ O2 + 2 H2O in the generic compartment 1. mnxr96455 (EC 1.11.1.21, 1.11.1.6, 1.14.18.1), encoded by katG;perA;AF_2233.
Subsystem: ROS Detoxification

- NADH + H(+) + orotate ⇌ (S)-dihydroorotate + NAD(+) in the generic compartment 1. mnxr97424 (EC 1.3.1.14, 1.3.3.2), encoded by pyrD;AF_0745.
Subsystem: Nucleotide Metabolism